Path2Models BMID000000141634: Aminobenzoate degradation
Organism: Shewanella baltica (strain OS155 / ATCC BAA-1091)
4 reactions and 11 genes.
The model assigns no subsystems; reactions are grouped by the KEGG pathway of their KEGG reaction, so a group may be only a fragment of its pathway. Arrows are two-way because the pipeline did not curate directions.

- H2O + crotonoyl-CoA(4-) ⇌ (S)-3-hydroxybutanoyl-CoA(4-) in the intracellular. (S)-3-Hydroxybutanoyl-CoA hydro-lyase (EC 4.2.1.-, 4.2.1.116, 4.2.1.17, 4.2.1.55), encoded by Sbal_0021 or Sbal_2760 or MetaCyc_GCTA_1525_MONOMER or MetaCyc_GCTA_2916_MONOMER or MetaCyc_GCTA_3694_MONOMER.
- H2O + 4-nitrophenyl phosphate ⇌ H(+) + 4-nitrophenolate + phosphate in the intracellular. 4-Nitrophenyl phosphate phosphohydrolase (EC 3.1.3.1, 3.1.3.2, 3.1.3.41), encoded by Sbal_0651 or Sbal_3529 or Sbal_3691 or Sbal_3692.
- H2O + Benzoyl phosphate ⇌ 2 H(+) + benzoate + phosphate in the intracellular. Benzoyl phosphate phosphohydrolase (EC 3.6.1.7), encoded by Sbal_2408.
- H2O + benzamide ⇌ NH4(+) + benzoate in the intracellular. Acylamide aminohydrolase (EC 3.5.1.13, 3.5.1.4, 3.5.5.1), encoded by Sbal_3131.

Genes: Sbal_0021, Sbal_2760, MetaCyc_GCTA_1525_MONOMER, MetaCyc_GCTA_2916_MONOMER, MetaCyc_GCTA_3694_MONOMER, Sbal_0651, Sbal_3529, Sbal_3691, Sbal_3692, Sbal_2408, Sbal_3131